# Biotin metabolism - Listeria monocytogenes FSL R2-561
KEGG pathway lmg00780
Organism: Listeria monocytogenes FSL R2-561 (Prokaryotes > Bacteria > Bacilli > Listeria)
Projected from a reference pathway through KEGG orthologs, so not all of it need apply to this organism.
Class: Metabolism > Metabolism of cofactors and vitamins

[Pimeloyl-ACP biosynthesis, BioC-BioH pathway, malonyl-ACP => pimeloyl-ACP (module M00572, partly present)]
1. Malonyl-[acyl-carrier protein] => Malonyl-[acp] methyl ester. Reaction R09543. No gene is listed for this step.
2. Malonyl-[acp] methyl ester => 3-Ketoglutaryl-[acp] methyl ester. Malonyl-[acp] methyl ester + Malonyl-[acyl-carrier protein] <=> 3-Ketoglutaryl-[acp] methyl ester + CO2 + Acyl-carrier protein (R10115, EC 2.3.1.179). Catalysed by 3-oxoacyl-[acyl-carrier-protein] synthase II: LMKG_00108.
3. 3-Ketoglutaryl-[acp] methyl ester => 3-Hydroxyglutaryl-[acp] methyl ester. 3-Ketoglutaryl-[acp] methyl ester + NADPH + H+ <=> 3-Hydroxyglutaryl-[acp] methyl ester + NADP+ (R10116, EC 1.1.1.100). Catalysed by 3-oxoacyl-[acyl-carrier protein] reductase: LMKG_00531, LMKG_02017, LMKG_00822.
4. 3-Hydroxyglutaryl-[acp] methyl ester => Enoylglutaryl-[acp] methyl ester. 3-Hydroxyglutaryl-[acp] methyl ester <=> Enoylglutaryl-[acp] methyl ester + H2O (R10117, EC 4.2.1.59). Catalysed by 3-hydroxyacyl-[acyl-carrier-protein] dehydratase: LMKG_03212.
5. Enoylglutaryl-[acp] methyl ester => Glutaryl-[acp] methyl ester. Enoylglutaryl-[acp] methyl ester + NADPH + H+ <=> Glutaryl-[acp] methyl ester + NADP+ (R10118, EC 1.3.1.10). Catalysed by enoyl-[acyl-carrier protein] reductase I: LMKG_01955.
6. Glutaryl-[acp] methyl ester => 3-Ketopimeloyl-[acp] methyl ester. Glutaryl-[acp] methyl ester + Malonyl-[acyl-carrier protein] <=> 3-Ketopimeloyl-[acp] methyl ester + CO2 + Acyl-carrier protein (R10119, EC 2.3.1.179). Catalysed by 3-oxoacyl-[acyl-carrier-protein] synthase II: LMKG_00108.
7. 3-Ketopimeloyl-[acp] methyl ester => 3-Hydroxypimeloyl-[acp] methyl ester. 3-Ketopimeloyl-[acp] methyl ester + NADPH + H+ <=> 3-Hydroxypimeloyl-[acp] methyl ester + NADP+ (R10120, EC 1.1.1.100). Catalysed by 3-oxoacyl-[acyl-carrier protein] reductase: LMKG_00531, LMKG_02017, LMKG_00822.
8. 3-Hydroxypimeloyl-[acp] methyl ester => Enoylpimeloyl-[acp] methyl ester. 3-Hydroxypimeloyl-[acp] methyl ester <=> Enoylpimeloyl-[acp] methyl ester + H2O (R10121, EC 4.2.1.59). Catalysed by 3-hydroxyacyl-[acyl-carrier-protein] dehydratase: LMKG_03212.
9. Enoylpimeloyl-[acp] methyl ester => Pimeloyl-[acyl-carrier protein] methyl ester. Enoylpimeloyl-[acp] methyl ester + NADPH + H+ <=> Pimeloyl-[acyl-carrier protein] methyl ester + NADP+ (R10122, EC 1.3.1.10). Catalysed by enoyl-[acyl-carrier protein] reductase I: LMKG_01955.
10. Pimeloyl-[acyl-carrier protein] methyl ester => Pimeloyl-[acyl-carrier protein]. Reaction R09725. No gene is listed for this step.

[Further reactions]
* Biotin => Biotinyl-5'-AMP. ATP + Biotin <=> Diphosphate + Biotinyl-5'-AMP (R01074, EC 6.3.4.15). Catalysed by BirA family transcriptional regulator, biotin operon repressor / biotin---[acetyl-CoA-carboxylase] ligase: LMKG_00430.
* Biotinyl-5'-AMP => Holo-[carboxylase]. Biotinyl-5'-AMP + Apo-[carboxylase] <=> AMP + Holo-[carboxylase] (R05145, EC 6.3.4.15). Catalysed by BirA family transcriptional regulator, biotin operon repressor / biotin---[acetyl-CoA-carboxylase] ligase: LMKG_00430.
